# Cardiolipin Biosynthesis CL(22:5(4Z,7Z,10Z,13Z,16Z)/18:4(6Z,9Z,12Z,15Z)/20:4(5Z,8Z,11Z,14Z)/18:4(6Z,9Z,12Z,15Z)) (SMP0327272)

Organism: Mus musculus
Category: Metabolite Pathway / Metabolic

## Summary
Cardiolipin (CL) is an important component of the inner mitochondrial membrane where it constitutes about 20% of the total lipid composition. It is essential for the optimal function of numerous enzymes that are involved in mitochondrial energy metabolism (Wikipedia). Cardiolipin biosynthesis occurs mainly in the mitochondria, but there also exists an alternative synthesis route for CDP-diacylglycerol that takes place in the endoplasmic reticulum. This second route may supplement this pathway. All membrane-localized enzymes are coloured dark green in the image. First, dihydroxyacetone phosphate (or glycerone phosphate) from glycolysis is used by the cytosolic enzyme glycerol-3-phosphate dehydrogenase [NAD(+)] to synthesize sn-glycerol 3-phosphate. Second, the mitochondrial outer membrane enzyme glycerol-3-phosphate acyltransferase esterifies an acyl-group to the sn-1 position of sn-glycerol 3-phosphate to form 1-acyl-sn-glycerol 3-phosphate (lysophosphatidic acid or LPA). Third, the enzyme 1-acyl-sn-glycerol-3-phosphate acyltransferase converts LPA into phosphatidic acid (PA or 1,2-diacyl-sn-glycerol 3-phosphate) by esterifying an acyl-group to the sn-2 position of the glycerol backbone. PA is then transferred to the inner mitochondrial membrane to continue cardiolipin synthesis. Fourth, magnesium-dependent phosphatidate cytidylyltransferase catalyzes the conversion of PA into CDP-diacylglycerol. Fifth, CDP-diacylglycerol--glycerol-3-phosphate 3-phosphatidyltransferase synthesizes phosphatidylglycerophosphate (PGP). Sixth, phosphatidylglycerophosphatase and protein-tyrosine phosphatase dephosphorylates PGP to form phosphatidylglycerol (PG). Last, cardiolipin synthase catalyzes the synthesis of cardiolipin by transferring a phosphatidyl group from a second CDP-diacylglycerol to PG. It requires a divalent metal cation cofactor.

## Proteins
Glycerol-3-phosphate dehydrogenase [NAD(+)], cytoplasmic (Gpd1, P13707); Glycerol-3-phosphate dehydrogenase [NAD(+)], cytoplasmic (Gpd1, Q5DTS5); 1-Acyl-sn-glycerol-3-phosphate acyltransferase epsilon (Agpat5, Q9D1E8); 1-acyl-sn-glycerol-3-phosphate acyltransferase epsilon (Agpat5, Q8CGN6); Phosphatidate cytidylyltransferase 2 (Cds2, Q99L43); Phosphatidate cytidylyltransferase 2 (Cds2, Q6NSU1); CDP-diacylglycerol--glycerol-3-phosphate 3-phosphatidyltransferase, mitochondrial (Pgs1, Q8BHF7); CDP-diacylglycerol--glycerol-3-phosphate 3-phosphatidyltransferase, mitochondrial (Pgs1, Q8R4R7); Phosphatidylglycerophosphatase and protein-tyrosine phosphatase 1 (Ptpmt1, Q66GT5); Phosphatidylglycerophosphatase and protein-tyrosine phosphatase 1 (Ptpmt1, Q9D622); Glycerol-3-phosphate acyltransferase; Cardiolipin synthase

## Genes in the diagram
Gpam, Crls1

## Metabolites
Coenzyme A; Cytidine monophosphate; Cytidine triphosphate; Dihydroxyacetone phosphate; Glycerol 3-phosphate; Hydrogen Ion; LysoPA(22:5(4Z,7Z,10Z,13Z,16Z)/0:0); NAD; NADH; Osbondoyl-CoA; PA(22:5(4Z,7Z,10Z,13Z,16Z)/18:4(6Z,9Z,12Z,15Z)); PG(16:0/16:0); Phosphate; Pyrophosphate; Stearidonoyl-CoA; Water

## Reactions among these elements
1. Dihydroxyacetone phosphate + NADH => Glycerol 3-phosphate + NAD; catalysed by Glycerol-3-phosphate dehydrogenase [NAD(+)], cytoplasmic (Gpd1)
2. Osbondoyl-CoA + Glycerol 3-phosphate => Coenzyme A + LysoPA(22:5(4Z,7Z,10Z,13Z,16Z)/0:0); catalysed by Glycerol-3-phosphate acyltransferase (Gpam)

## References
PMID 3027100, PMID 3755721, PMID 3015943, PMID 1721057, PMID 16682971, PMID 16141072